Nicotinate and nicotinamide metabolism in Streptococcus pyogenes M1 GAS
Subsystem of KBase model GCF_000006785.2, a genome-scale metabolic model of Streptococcus pyogenes M1 GAS. It holds 12 reactions and 9 genes.
The model file names no subsystems; reactions are grouped by the subsystem or pathway that their identifiers have in BiGG, VMH, KEGG or MetaCyc, so a group may be only a fragment of its pathway.

1. Nicotinamide ribonucleotide phosphohydrolase, EC 3.1.3.5
   H2O + Nicotinamide ribonucleotide → Phosphate + N-Ribosylnicotinamide  (cytosol)
   Genes: SPy_0872

2. N-Ribosylnicotinamide:orthophosphate ribosyltransferase, EC 2.4.2.1
   Phosphate + N-Ribosylnicotinamide ⇌ H+ + Nicotinamide + Ribose 1-phosphate  (cytosol)
   Genes: (SPy_0894 and SPy_0892) or SPy_0892

3. Nicotinamide amidohydrolase, EC 3.5.1.19, 3.5.1.4
   H2O + Nicotinamide → NH3 + Niacin  (cytosol)
   Genes: SPy_1776

4. Nicotinate D-ribonucleoside:orthophosphate ribosyltransferase, EC 2.4.2.1
   Phosphate + Nicotinate D-ribonucleoside ⇌ H+ + Niacin + Ribose 1-phosphate  (cytosol)
   Genes: SPy_0892 and SPy_0894

5. Nicotinate D-ribonucleotide:diphosphate phosphoribosyltransferase, EC 2.4.2.11
   PPi + Nicotinate ribonucleotide ⇌ PRPP + Niacin  (cytosol)
   Genes: SPy_1653

6. Nicotinate-nucleotide:pyrophosphate phosphoribosyltransferase (carboxylating), EC 2.4.2.19
   H+ + PRPP + Quinolinate → CO2 + PPi + Nicotinate ribonucleotide  (cytosol)
   Genes: SPy_0197

7. Nicotinate D-ribonucleotide phosphohydrolase, EC 3.1.3.5
   H2O + Nicotinate ribonucleotide → Phosphate + Nicotinate D-ribonucleoside  (cytosol)
   Genes: SPy_0872

8. ATP:nicotinamide-nucleotide adenylyltransferase, EC 2.7.7.1, 2.7.7.18
   ATP + Nicotinate ribonucleotide ⇌ PPi + Deamido-NAD  (cytosol)
   Genes: SPy_0308

9. deamido-NAD+:ammonia ligase (AMP-forming), EC 6.3.1.5, 6.3.5.1
   ATP + NH3 + Deamido-NAD → NAD + PPi + AMP + 2 H+  (cytosol)
   Genes: SPy_1652

10. ATP:NAD+ 2'-phosphotransferase, EC 2.7.1.23
   ATP + NAD ⇌ NADP + ADP + H+  (cytosol)
   Genes: SPy_1126

11. L-aspartate:NADP+ oxidoreductase (deaminating), EC 1.4.1.21
   NADP + L-Aspartate → NADPH + 2 H+ + Iminoaspartate  (cytosol)

12. glycerone phosphate:iminosuccinate alkyltransferase (cyclizing), EC 2.5.1.72
   Glycerone-phosphate + Iminoaspartate → 2 H2O + Phosphate + Quinolinate  (cytosol)

Genes: SPy_0872, SPy_0197, SPy_1776, SPy_0308, SPy_0894, SPy_0892, SPy_1653, SPy_1126, SPy_1652